Lactobacillus reuteri strain 111b (Tjmoutinho/Lactobacillus): Phenylpropanoid biosynthesis
Organism: Limosilactobacillus reuteri
4 reactions and 1 gene.
The model file names no subsystems; reactions are grouped by the subsystem or pathway that their identifiers have in BiGG, VMH, KEGG or MetaCyc, so a group may be only a fragment of its pathway.

- H2O + NAD + Sinapaldehyde <=> NADH + 2 H+ + Sinapate in the cytosol. sinapoyl aldehyde:NAD oxidoreductase (EC 1.2.1.68), encoded by 1598_._333_._peg_._1527.
- H2O + NADP + Sinapaldehyde <=> NADPH + 2 H+ + Sinapate in the cytosol. sinapoyl aldehyde:NADP oxidoreductase (EC 1.2.1.68), encoded by 1598_._333_._peg_._1527.
- H2O + NAD + Ferulaldehyde <=> NADH + 2 H+ + Ferulate in the cytosol. Coniferyl aldehyde:NAD oxidoreductase (EC 1.2.1.68), encoded by 1598_._333_._peg_._1527.
- H2O + NADP + Ferulaldehyde <=> NADPH + 2 H+ + Ferulate in the cytosol. Coniferyl aldehyde:NADP oxidoreductase (EC 1.2.1.68), encoded by 1598_._333_._peg_._1527.